SRR9274808.asm1 (Gibbons-Lab/2021_microbiome_course_data): Exchange and demand reactions
Organism: an organism or community that the file does not name
224 reactions.

Boundary reactions, cytosol, leaves the system: P-Cresol; Lipoate (protein bound).
Boundary reactions, extracellular space, both ways: (R)-Propane-1,2-diol; (S)-Propane-1,2-diol; 1,4-alpha-D-glucan; 2,5-diketo-D-gluconate; 2 Hydroxymethyl phenol; N 2 methyl 3 5 dinitrophenyl 4 methyl 3 5 dinitroaniline; 2 methylpropanoic acid; N N bis 3 5 dinitrotolyl amine; 3 AMP; 3 CMP; Guanosine 3 phosphate; 3 methylbutanoic acid; 3 UMP; 4-Aminobutanoate; 4-Amino-5-hydroxymethyl-2-methylpyrimidine; 4-Hydroxy-benzyl alcohol; Trans 4 Hydroxy L proline; 5-Dehydro-D-gluconate; 5'-deoxyribose; L-alanine-D-glutamate-meso-2,6-diaminoheptanedioate-D-alanine; 3 Hydroxy 4Z decenic acid; 3 hydroxy cis myristol 7 en; D-Arabitol; L Arabinitol; L Arabinitol; Acetoacetate; Acetaldehyde; N-Acetyl-D-glucosamine; N-Acetyl-D-mannosamine; N-Acetylneuraminate; R Acetoin; Adenine; 2-Oxoglutarate; Beta-Alanine; Ala L asp L; Ala L glu L; D-Alanine; L-Alanine; AMP; N-Acetyl-D-glucosamine(anhydrous)N-Acetylmuramic acid; L-Arabinose; Arbutin; L-Arginine; L-Asparagine; D-Aspartate; L-Aspartate; Biotin; Benzoate; Calcium; L-Carnosine; Cellobiose; Cys Gly; Choline; Citrate; Chloride; CMP; CO2; Carbon monoxide; Co2+; 4-Cresol; Copper; L-Cysteine; Deoxycytidine; Dextrin; 4,5-dihydroxy-2,3-pentanedione; Deoxyribose; Enterochelin; Ethanolamine; Fe2+; Iron (Fe3+); Ferrypyoverdine P putida KT2440 specific; Fe-enterobactin; Folate; D-Fructose; L-fuculose; D-Glucose 1-phosphate; Sn-Glycero-3-phosphocholine; Sn-Glycero-3-phosphoethanolamine; Glycerophosphoglycerol; Glycerophosphoserine; Beta D-Galactose; D-Galactose; Galactomannan(n=4 repeat units mannose, alpha-1,4 man); Galactomannan(n=6 repeat units mannose, alpha-1,4 man); Galactitol; D-Glucosamine; Glycolaldehyde; D-Glucose; Alpha D-glucose; Glucomannan (n=4 repeat units, glc beta-1,4 man); Glucomannan (n=6 repeat units, glc beta-1,4 man); D Gluconate; D-Gluconate; L-Glutamine; L-Glutamate; Beta-1,3/1,4-glucan (Barley, n=4, Glc beta1->3,4 Glc); Beta-1,3/1,4-glucan (Barley, n=6, Glc beta1->3,4 Glc); Glutarate; Gly asn L; Gly asp L; Glycine; Gly glu L; Gly pro L C7H12N2O3; D-Glyceraldehyde; Glycine betaine; Glycerol 2-phosphate; Glycerol 3-phosphate; Glycerol; Glycolate; GMP; Guanosine; Reduced glutathione; Guanine; H2O; Hydrogen sulfide; H+; L-Histidine; Hydroquinone; Hypoxanthine; Isobutanol; L-Idonate; L-Isoleucine; Myo-Inositol; Iron bound extracellular staphyloferrin A; Iron bound extracellular staphyloferrin B; Potassium; Lactose; L-Leucine; Lipoate; Laminaribiose; L-Lysine; D-Malate; Maltose; Maltoheptaose; Maltohexaose; Maltotriose; Maltotetraose; D-Mannose; Mannobiose (beta-1,4); Mannotriose (beta-1,4); Mannotetraose; Melibiose; Methanol; Met L ala L C8H16N2O3S; D-Methionine; L-Methionine; L methionine R oxide; L Methionine S oxide; Magnesium; S-Methyl-L-methionine.
Boundary reactions, extracellular space, both ways: Manganese; D-Mannitol 1-phosphate; D-Mannitol; Molybdate; Methanesulfonate; Nicotinamide; Ammonium; Nitrite; Nitrate; O2; Octadecenoate (n-C18:1); Ornithine; Oxalate; Phenylacetaldehyde; Phenylethyl alcohol; Phenethylamine; L-Phenylalanine; Phosphate; Propionate (n-C3:0); Propanoyl phosphate; Diphosphate; Phosphonate; L-Proline; Proline-histidine-glutamine tripeptide; O-Phospho-L-serine; Putrescine; Pyoverdine P putida specific; Alpha-D-Ribose 5-phosphate; Raffinose; Ribitol; D-Ribose; Riboflavin C17H20N4O6; L-Rhamnose; Sulfur; Salmochelin-S4; Salmochelin-S4-Fe-III; Salicin; D-Sorbitol; D-Serine; L-Serine; Serine-glutamine-glycine tripeptide; Shikimate; Sulfite; Sulfate; Spermidine; Starch; Staphyloferrin A; Staphyloferrin B; Succinate; Sucrose; L-tartrate; Thiamin; L-Threonine; L-Threonine O-3-phosphate; 2 4 6 Trinitrotoluene; Trehalose; L-Tryptophan; Thiosulfate; L-Tyrosine; Undecaprenyl diphosphate; Undecaprenyl phosphate; UMP; Uracil; Urate; Urea; L-Valine; Xanthine; Xylotriose; D-Xylose; Xylan (4 backbone units, 1 glcur side chain); Xylobiose; Zinc.